One subsystem of HOT1A3_3OrMore_gapfill_model_SEED_model (wosnat/HOT1A3-model), a genome-scale metabolic model of an organism or community that the file does not name: 15 reactions and 14 genes.
The model file names no subsystems; reactions are grouped by the subsystem or pathway that their identifiers have in BiGG, VMH, KEGG or MetaCyc, so a group may be only a fragment of its pathway.

1. chorismate:L-glutamine aminotransferase, EC 2.6.1.85
   L-Glutamine + Chorismate ⇌ L-Glutamate + ADC  (cytosol_0)
   Genes: ACZ81_RS10125 or ACZ81_RS01915

2. 7,8-dihydropteroate:L-glutamate ligase (ADP-forming), EC 6.3.2.12, 6.3.2.17
   ATP + L-Glutamate + Dihydropteroate → ADP + Phosphate + H+ + Dihydrofolate  (cytosol_0)
   Genes: ACZ81_RS12280

3. Tetrahydrofolate:L-glutamate gamma-ligase (ADP-forming), EC 6.3.2.17
   ATP + L-Glutamate + Tetrahydrofolate → ADP + Phosphate + H+ + THF-L-glutamate  (cytosol_0)
   Genes: ACZ81_RS12280

4. 4-amino-4-deoxychorismate pyruvate-lyase, EC 4.1.3.38
   ADC → Pyruvate + H+ + ABEE  (cytosol_0)
   Genes: ACZ81_RS08580

5. 2 amino 4 hydroxy 6 hydroxymethyl 7 8 dihydropteridine diphosphate 4 aminobenzoate 2 amino 4 hydroxydihydropteridine 6 methenyltransferase, EC 2.5.1.15
   ABEE + 2-Amino-4-hydroxy-6-hydroxymethyl-7-8-dihydropteridinediphosphate → PPi + H+ + Dihydropteroate  (cytosol_0)
   Genes: ACZ81_RS09385

6. 2 amino 4 hydroxy 6 hydroxymethyl 7 8 dihydropteridine 4 aminobenzoate 2 amino 4 hydroxydihydropteridine 6 methenyltransferase, EC 2.5.1.15
   ABEE + 6-hydroxymethyl dihydropterin ⇌ H2O + Dihydropteroate  (cytosol_0)
   Genes: ACZ81_RS09385

7. GTP 8 9 hydrolase, EC 3.5.4.16
   H2O + GTP → Formamidopyrimidine nucleoside triphosphate  (cytosol_0)
   Genes: ACZ81_RS18145 or ACZ81_RS18665

8. formamidopyrimidine nucleoside triphosphate amidohydrolase, EC 3.5.4.16
   H2O + Formamidopyrimidine nucleoside triphosphate ⇌ Formate + H+ + 2,5-Diaminopyrimidine nucleoside triphosphate  (cytosol_0)
   Genes: ACZ81_RS18145 or ACZ81_RS18665

9. 2 5 Diaminopyrimidine nucleoside triphosphate mutase, EC 3.5.4.16
   2,5-Diaminopyrimidine nucleoside triphosphate ⇌ 2,5-Diamino-6-(5'-triphosphoryl-3',4'-trihydroxy-2'-oxopentyl)- amino-4-oxopyrimidine  (cytosol_0)
   Genes: ACZ81_RS18145 or ACZ81_RS18665

10. 2 Amino 4 hydroxy 6 erythro 1 2 3 trihydroxypropyl dihydropteridine triphosphate hydrolase, EC 3.5.4.16
   2,5-Diamino-6-(5'-triphosphoryl-3',4'-trihydroxy-2'-oxopentyl)- amino-4-oxopyrimidine → H2O + 7,8-Dihydroneopterin 3'-triphosphate  (cytosol_0)
   Genes: ACZ81_RS18665 or ACZ81_RS18145

11. Dihydroneopterin triphosphate pyrophosphatase, EC 3.6.1.-, 3.6.1.67
   H2O + 7,8-Dihydroneopterin 3'-triphosphate → PPi + 2 H+ + Dihydroneopterin phosphate  (cytosol_0)
   Genes: ACZ81_RS06390

12. 2 Amino 4 hydroxy 6 erythro 1 2 3 trihydroxypropyl dihydropteridine triphosphate phosphohydrolase alkaline optimum, EC 3.1.3.1
   3 H2O + 7,8-Dihydroneopterin 3'-triphosphate → 3 Phosphate + 3 H+ + Dihydroneopterin  (cytosol_0)
   Genes: ACZ81_RS17380 or ACZ81_RS13675

13. 2 amino 4 hydroxy 6 D erythro 1 2 3 trihydroxypropyl 7 8 dihydropteridine glycolaldehyde lyase, EC 4.1.2.25
   Dihydroneopterin ⇌ Glycolaldehyde + 6-hydroxymethyl dihydropterin  (cytosol_0)
   Genes: ACZ81_RS03295

14. ATP 2 amino 4 hydroxy 6 hydroxymethyl 7 8 dihydropteridine 6 pyrophosphotransferase, EC 2.7.6.3
   ATP + 6-hydroxymethyl dihydropterin → AMP + H+ + 2-Amino-4-hydroxy-6-hydroxymethyl-7-8-dihydropteridinediphosphate  (cytosol_0)
   Genes: ACZ81_RS03300 or ACZ81_RS17820

15. 7 aminomethyl 7 carbaguanine NADP plus oxidoreductase, EC 1.7.1.13
   2 NADP + Base Q ⇌ 2 NADPH + 3 H+ + 7-Cyano-7-deazaguanine  (cytosol_0)
   Genes: ACZ81_RS04765

Subsystem: Folate biosynthesis